Plant polysaccharide degradation in Enterococcus faecalis ERV25
Subsystem of AGORA2 Enterococcus faecalis ERV25, a genome-scale metabolic model of Enterococcus faecalis ERV25, version 2.01. It holds 5 reactions and 3 genes.

reaction | equation | compartment | EC | gene rule | PMID
ABGAFT: UDP-apiose:apigenin 7-O-beta-D-glucoside 2-O-beta-D-apiofuranosyltransferase | Apigenin 7-O-beta-D-glucoside + UDP-apiose ⇌ Apigenin 7-O-[beta-D-apiosyl-(1->2)-beta-D-glucoside] + proton + UDP | cytosol | - | HMPREF1331_RS04050 | -
DGNTH: Digalacturonate hydrolase | Digalacturonate + Water ⇌ 2 D-Galacturonate | cytosol | - | WP_002382265.1 or HMPREF1331_RS11675 | -
KESTOASEe: Beta-2-1 fructan degradation, extracellular | 2 Water + Kestose (2 fru, 1 glc inulin-type fructo-oligosaccharide) → 2 D-Fructose + D-glucose | extracellular space | 3.2.1.65 | - | -
KESTOPTASEe: Beta-2-1 fructan degradation, extracellular | 4 Water + Kestopentaose (4 fru, 1 glc inulin-type fructo-oligosaccharide) → 4 D-Fructose + D-glucose | extracellular space | 3.2.1.65 | - | -
KESTOTTRASEe: Beta-2-1 fructan degradation, extracellular | 3 Water + Kestotetraose (3 fru, 1 glc inulin-type fructo-oligosaccharide) → 3 D-Fructose + D-glucose | extracellular space | 3.2.1.65 | - | -

Genes: HMPREF1331_RS04050, WP_002382265.1, HMPREF1331_RS11675